Cardiolipin Biosynthesis CL(i-13:0/15:0/i-19:0/20:0) (SMP0312041)

Organism: Mus musculus
Category: Metabolite Pathway / Metabolic

Description
Cardiolipin (CL) is an important component of the inner mitochondrial membrane where it constitutes about 20% of the total lipid composition. It is essential for the optimal function of numerous enzymes that are involved in mitochondrial energy metabolism (Wikipedia). Cardiolipin biosynthesis occurs mainly in the mitochondria, but there also exists an alternative synthesis route for CDP-diacylglycerol that takes place in the endoplasmic reticulum. This second route may supplement this pathway. All membrane-localized enzymes are coloured dark green in the image. First, dihydroxyacetone phosphate (or glycerone phosphate) from glycolysis is used by the cytosolic enzyme glycerol-3-phosphate dehydrogenase [NAD(+)] to synthesize sn-glycerol 3-phosphate. Second, the mitochondrial outer membrane enzyme glycerol-3-phosphate acyltransferase esterifies an acyl-group to the sn-1 position of sn-glycerol 3-phosphate to form 1-acyl-sn-glycerol 3-phosphate (lysophosphatidic acid or LPA). Third, the enzyme 1-acyl-sn-glycerol-3-phosphate acyltransferase converts LPA into phosphatidic acid (PA or 1,2-diacyl-sn-glycerol 3-phosphate) by esterifying an acyl-group to the sn-2 position of the glycerol backbone. PA is then transferred to the inner mitochondrial membrane to continue cardiolipin synthesis. Fourth, magnesium-dependent phosphatidate cytidylyltransferase catalyzes the conversion of PA into CDP-diacylglycerol. Fifth, CDP-diacylglycerol--glycerol-3-phosphate 3-phosphatidyltransferase synthesizes phosphatidylglycerophosphate (PGP). Sixth, phosphatidylglycerophosphatase and protein-tyrosine phosphatase dephosphorylates PGP to form phosphatidylglycerol (PG). Last, cardiolipin synthase catalyzes the synthesis of cardiolipin by transferring a phosphatidyl group from a second CDP-diacylglycerol to PG. It requires a divalent metal cation cofactor.

Reactions among these elements
1. Dihydroxyacetone phosphate + NADH => Glycerol 3-phosphate + NAD; enzyme: Glycerol-3-phosphate dehydrogenase [NAD(+)], cytoplasmic (Gpd1)
2. Isotridecanoyl-CoA + Glycerol 3-phosphate => Coenzyme A + LysoPA(i-13:0/0:0); enzyme: Glycerol-3-phosphate acyltransferase

Proteins
Glycerol-3-phosphate dehydrogenase [NAD(+)], cytoplasmic (Gpd1, P13707); Glycerol-3-phosphate dehydrogenase [NAD(+)], cytoplasmic (Gpd1, Q5DTS5); 1-Acyl-sn-glycerol-3-phosphate acyltransferase epsilon (Agpat5, Q9D1E8); 1-acyl-sn-glycerol-3-phosphate acyltransferase epsilon (Agpat5, Q8CGN6); Phosphatidate cytidylyltransferase 2 (Cds2, Q99L43); Phosphatidate cytidylyltransferase 2 (Cds2, Q6NSU1); CDP-diacylglycerol--glycerol-3-phosphate 3-phosphatidyltransferase, mitochondrial (Pgs1, Q8BHF7); CDP-diacylglycerol--glycerol-3-phosphate 3-phosphatidyltransferase, mitochondrial (Pgs1, Q8R4R7); Phosphatidylglycerophosphatase and protein-tyrosine phosphatase 1 (Ptpmt1, Q66GT5); Phosphatidylglycerophosphatase and protein-tyrosine phosphatase 1 (Ptpmt1, Q9D622); Glycerol-3-phosphate acyltransferase; Cardiolipin synthase

Genes in the diagram
Gpam, Crls1

Metabolites
Coenzyme A; Cytidine monophosphate; Cytidine triphosphate; Dihydroxyacetone phosphate; Glycerol 3-phosphate; Hydrogen Ion; Isotridecanoyl-CoA; LysoPA(i-13:0/0:0); NAD; NADH; Pentadecanoyl-CoA; PG(16:0/16:0); Phosphate; Pyrophosphate; Water

References
PMID 3027100, PMID 3755721, PMID 3015943, PMID 1721057, PMID 16682971, PMID 16141072